Lactobacillus rhamnosus strain Lrh43 (Tjmoutinho/Lactobacillus): Folate biosynthesis
Organism: Lacticaseibacillus rhamnosus
4 reactions and 2 genes.
The model file names no subsystems; reactions are grouped by the subsystem or pathway that their identifiers have in BiGG, VMH, KEGG or MetaCyc, so a group may be only a fragment of its pathway.

1. 5,6,7,8-tetrahydrobiopterin:NAD+ oxidoreductase (rxn01313_c), EC 1.5.1.34, 1.6.99.7
   NADH + H+ + Dihydrobiopterin ⇌ NAD + Tetrahydrobiopterin  (cytosol)
   Genes: 47715_._175_._peg_._3032

2. 5,6,7,8-tetrahydrobiopterin:NADP+ oxidoreductase (rxn01314_c), EC 1.5.1.34
   NADPH + H+ + Dihydrobiopterin ⇌ NADP + Tetrahydrobiopterin  (cytosol)
   Genes: 47715_._175_._peg_._3032

3. 7,8-dihydropteroate:L-glutamate ligase (ADP-forming) (rxn01603_c), EC 6.3.2.12, 6.3.2.17
   ATP + L-Glutamate + Dihydropteroate → ADP + Phosphate + H+ + Dihydrofolate  (cytosol)
   Genes: 47715_._175_._peg_._408 and 47715_._175_._peg_._408

4. Tetrahydrofolate:L-glutamate gamma-ligase (ADP-forming) (rxn00689_c), EC 6.3.2.17
   ATP + L-Glutamate + Tetrahydrofolate → ADP + Phosphate + H+ + THF-L-glutamate  (cytosol)
   Genes: 47715_._175_._peg_._408 and 47715_._175_._peg_._408

Genes: 47715_._175_._peg_._3032, 47715_._175_._peg_._408